Glycerophospholipid metabolism in Streptococcus mutans R221
Subsystem of AGORA2 Streptococcus mutans R221, a genome-scale metabolic model of Streptococcus mutans R221, version 2.01. It holds 130 reactions and 35 genes.

1. 14-methyl-hexa-decanoyl-ACP[acyl-carrier-protein] transferase (AIHPDCOATA), EC 2.3.1.180
   14-methyl-hexa-decanoyl-ACP + CoA <=> acyl carrier protein + fa12coa,Anteiso-C17:0 CoA Anteisoheptadecanoyl-CoA  (cytosol)
   Genes: SMU107_RS08535 or WP_002268530.1

2. 2-methylbutanoyl-CoA[acyl-carrier-protein] transferase (2MBCOATA), EC 2.3.1.180
   2-methylbutanoyl-CoA(4-) + acyl carrier protein <=> 2-methylbutanoyl-ACP,2-methylbutyryl-ACP + CoA  (cytosol)
   Genes: SMU107_RS08535 or WP_002268530.1

3. 12-methyl-tetra-decanoyl-ACP[acyl-carrier-protein] transferase (AIPDCOATA), EC 2.3.1.180
   12-methyl-tetra-decanoyl-ACP + CoA <=> acyl carrier protein + fa4coa,Anteiso-C15:0 CoA Anteisopentadecanoyl-CoA  (cytosol)
   Genes: SMU107_RS08535 or WP_002268530.1

4. 2-methylpropionyl-CoA[acyl-carrier-protein] transferase (IBCOATA), EC 2.3.1.180
   acyl carrier protein + isobutyryl-CoA(4-) <=> 2-methylpropionyl-ACP,isobutyryl-ACP + CoA  (cytosol)
   Genes: WP_002268530.1 or SMU107_RS08535

5. 14-methyl-pentadecanoyl-ACP[acyl-carrier-protein] transferase (IHDCOATA), EC 2.3.1.180
   14-methyl-pentadecanoyl-ACP + CoA <=> acyl carrier protein + fa6coa,Iso-C16:0 CoA Isohexadecanoyl-CoA  (cytosol)
   Genes: WP_002268530.1 or SMU107_RS08535

6. 15-methyl-hexa-decanoyl-ACP[acyl-carrier-protein] transferase (IHPDCOATA), EC 2.3.1.180
   15-methyl-hexa-decanoyl-ACP + CoA <=> acyl carrier protein + fa11coa, Iso-C17:0 CoA Isoheptadecanoyl-CoA  (cytosol)
   Genes: SMU107_RS08535 or WP_002268530.1

7. 13-methyl-tetra-decanoyl-ACP[acyl-carrier-protein] transferase (IPDCOATA), EC 2.3.1.180
   13-methyl-tetra-decanoyl-ACP + CoA <=> acyl carrier protein + fa3coa,Iso-C15:0 CoA Isopentadecanoyl-CoA  (cytosol)
   Genes: SMU107_RS08535 or WP_002268530.1

8. 12-methyl-tridecanoyl-ACP[acyl-carrier-protein] transferase (ITDCOATA), EC 2.3.1.180
   12-methyl-tridecanoyl-ACP + CoA <=> acyl carrier protein + fa1coa,Iso-C14:0 CoA Isotetradecanoyl-CoA  (cytosol)
   Genes: WP_002268530.1 or SMU107_RS08535

9. 3-methylbutanoyl-CoA[acyl-carrier-protein] transferase (IVCOATA), EC 2.3.1.180
   acyl carrier protein + Isovaleryl-CoA <=> 3-methylbutanoyl-ACP,isovaleryl-ACP + CoA  (cytosol)
   Genes: WP_002268530.1 or SMU107_RS08535

10. Malonyl CoAacyl carrier protein S malonyltransferase (MACPMT)
   acyl carrier protein + Malonyl-CoA => CoA + Malonyl-[acyl-carrier protein]  (cytosol)
   Genes: SMU107_RS08535 or WP_002268530.1

11. hexadecanoyl-ACP[acyl-carrier-protein] transferase (PMTCOATA), EC 2.3.1.180
   CoA + Palmitoyl-ACP (n-C16:0ACP) <=> acyl carrier protein + Palmitoyl-CoA (n-C16:0CoA)  (cytosol)
   Genes: WP_002268530.1 or SMU107_RS08535

12. stearyl-ACP[acyl-carrier-protein] transferase (STCOATA), EC 2.3.1.180
   CoA + Octadecanoyl-ACP (n-C18:0ACP) <=> acyl carrier protein + Stearoyl-CoA (n-C18:0CoA)  (cytosol)
   Genes: SMU107_RS08535 or WP_002268530.1

13. tetradecanoyl-ACP[acyl-carrier-protein] transferase (TDCOATA), EC 2.3.1.180
   CoA + Myristoyl-ACP (n-C14:0ACP) <=> acyl carrier protein + Tetradecanoyl-CoA (n-C14:0CoA)  (cytosol)
   Genes: WP_002268530.1 or SMU107_RS08535

14. myristoyl-1-acylglycerol-3-phosphate O-acyltransferase (ACOAAGPAT140), EC 2.3.1.51
   1-tetradecanoyl-sn-glycerol 3-phosphate + Tetradecanoyl-CoA (n-C14:0CoA) => CoA + 1,2-ditetradecanoyl-sn-glycerol 3-phosphate  (cytosol)
   Genes: SMU107_RS05025 or WP_002261917.1

15. CDP-diacylglycerol synthetase (n-C14:0) (DASYN140), EC 2.7.7.41
   CTP + H+ + 1,2-ditetradecanoyl-sn-glycerol 3-phosphate => CDP-1,2-ditetradecanoylglycerol + Diphosphate  (cytosol)
   Genes: I6L88_RS00795 or SMU107_RS06740

16. Phosphatidylglycerol synthase (n-C14:0) (PGSA140), EC 2.7.8.5
   CDP-1,2-ditetradecanoylglycerol + Glycerol 3-phosphate => CMP + H+ + Phosphatidylglycerophosphate (ditetradecanoyl, n-C14:0)  (cytosol)
   Genes: WP_002262451.1 or SMU107_RS06580

17. phosphatidylglycerol phosphate phosphatase (n-C14:0) (PGPP140), EC 3.1.3.27
   H2O + Phosphatidylglycerophosphate (ditetradecanoyl, n-C14:0) => Phosphatidylglycerol (ditetradecanoyl, n-C14:0) + phosphate  (cytosol)
   Genes: SMU107_RS02110

18. myristoyl-cardiolipin synthase (CLPNS140), EC 2.7.8.-
   2 Phosphatidylglycerol (ditetradecanoyl, n-C14:0) <=> cardiolipin (tetratetradecanoyl, n-C14:0) + Glycerol  (cytosol)
   Genes: SMU107_RS05505

19. palmitoyl-cardiolipin synthase (CLPNS160), EC 2.7.8.-
   2 Phosphatidylglycerol (dihexadecanoyl, n-C16:0) <=> cardiolipin (tetrahexadecanoyl, n-C16:0) + Glycerol  (cytosol)
   Genes: SMU107_RS05505

20. stearoyl-cardiolipin synthase (CLPNS180), EC 2.7.8.-
   2 Phosphatidylglycerol (dioctadecanoyl, n-C18:0) <=> cardiolipin (tetraoctadecanoyl, n-C18:0) + Glycerol  (cytosol)
   Genes: SMU107_RS05505

21. anteisopentadecanoyl-cardiolipin synthase (CLPNSAI15), EC 2.7.8.-
   2 Phosphatidylglycerol (12-methyl-tetradecanoyl, anteiso-C15) <=> cardiolipin (12-methyl-tetradecanoyl, anteiso-C15) + Glycerol  (cytosol)
   Genes: SMU107_RS05505

22. anteisoheptadecanoyl-cardiolipin synthase (CLPNSAI17), EC 2.7.8.-
   2 Phosphatidylglycerol (14-methyl-hexadecanoyl, anteiso-C17) <=> cardiolipin (14-methyl-hexadecanoyl, anteiso-C17) + Glycerol  (cytosol)
   Genes: SMU107_RS05505

23. isotetradecanoyl-cardiolipin synthase (CLPNSI14), EC 2.7.8.-
   2 Phosphatidylglycerol (12-methyltridecanoyl, iso-C14) <=> cardiolipin (12-methyl-tridecanoyl, iso-C14) + Glycerol  (cytosol)
   Genes: SMU107_RS05505

24. isopentadecanoyl-cardiolipin synthase (CLPNSI15), EC 2.7.8.-
   2 Phosphatidylglycerol (13-methyltetradecanoyl, iso-C15) <=> cardiolipin (13-methyl-tetradecanoyl, iso-C15) + Glycerol  (cytosol)
   Genes: SMU107_RS05505

25. isohexadecanoyl-cardiolipin synthase (CLPNSI16), EC 2.7.8.-
   2 Phosphatidylglycerol (14-methylpentadecanoyl, iso-C16) <=> cardiolipin (14-methyl-pentadecanoyl, iso-C16) + Glycerol  (cytosol)
   Genes: SMU107_RS05505

26. isoheptadecanoyl-cardiolipin synthase (CLPNSI17), EC 2.7.8.-
   2 Phosphatidylglycerol (15-methyl-hexadecanoyl, iso-C17) <=> cardiolipin (15-methyl-hexadecanoyl, iso-C17) + Glycerol  (cytosol)
   Genes: SMU107_RS05505

27. Glycerol dehydrogenase (GLYCDx), EC 1.1.1.6
   Glycerol + NAD+ => glycerone + H+ + NADH  (cytosol)
   Genes: (SMU107_RS01985 or I6L88_RS03000 or SMU107_RS03685 or WP_002267044.1) or (SMU107_RS01985 or I6L88_RS03000 or SMU107_RS03685 or WP_002267044.1)

28. stearoyl-1-acylglycerol-3-phosphate O-acyltransferase (ACOAAGPAT180), EC 2.3.1.51
   1-octadecanoyl-sn-glycerol 3-phosphate + Stearoyl-CoA (n-C18:0CoA) => CoA + 1,2-dioctadecanoyl-sn-glycerol 3-phosphate  (cytosol)
   Genes: WP_002261917.1 or SMU107_RS05025

29. CDP-diacylglycerol synthetase (n-C18:0) (DASYN180), EC 2.7.7.41
   CTP + H+ + 1,2-dioctadecanoyl-sn-glycerol 3-phosphate => CDP-1,2-dioctadecanoylglycerol + Diphosphate  (cytosol)
   Genes: I6L88_RS00795 or SMU107_RS06740

30. Phosphatidylglycerol synthase (n-C18:0) (PGSA180), EC 2.7.8.5
   CDP-1,2-dioctadecanoylglycerol + Glycerol 3-phosphate => CMP + H+ + Phosphatidylglycerophosphate (dioctadecanoyl, n-C18:0)  (cytosol)
   Genes: WP_002262451.1 or SMU107_RS06580

31. phosphatidylglycerol phosphate phosphatase (n-C18:0) (PGPP180), EC 3.1.3.27
   H2O + Phosphatidylglycerophosphate (dioctadecanoyl, n-C18:0) => Phosphatidylglycerol (dioctadecanoyl, n-C18:0) + phosphate  (cytosol)
   Genes: SMU107_RS02110

32. Phosphatidylserine syntase (n-C18:0) (PSSA180), EC 2.7.8.8
   CDP-1,2-dioctadecanoylglycerol + L-serine => CMP + H+ + phosphatidylserine (dioctadecanoyl, n-C18:0)  (cytosol)

33. Phosphatidylserine decarboxylase (n-C18:0) (PSD180), EC 4.1.1.65
   H+ + phosphatidylserine (dioctadecanoyl, n-C18:0) => CO2 + phosphatidylethanolamine (dioctadecanoyl, n-C18:0)  (cytosol)

34. Phosphatidate phosphatase (n-C18:0) (PAPA180), EC 3.1.3.4
   H2O + 1,2-dioctadecanoyl-sn-glycerol 3-phosphate => 1,2-Diacyl-sn-glycerol (dioctadecanoyl, n-C18:0) + phosphate  (cytosol)

35. diacylglycerol kinase (n-C18:0) (DAGK180), EC 2.7.1.107
   1,2-Diacyl-sn-glycerol (dioctadecanoyl, n-C18:0) + ATP => ADP + H+ + 1,2-dioctadecanoyl-sn-glycerol 3-phosphate  (cytosol)
   Genes: SMU107_RS07700 or I6L88_RS02015

36. palmitoyl-1-acylglycerol-3-phosphate O-acyltransferase (ACOAAGPAT160), EC 2.3.1.51
   1-hexadecanoyl-sn-glycerol 3-phosphate + Palmitoyl-CoA (n-C16:0CoA) => CoA + 1,2-dihexadecanoyl-sn-glycerol 3-phosphate  (cytosol)
   Genes: WP_002261917.1 or SMU107_RS05025

37. CDP-diacylglycerol synthetase (n-C16:0) (DASYN160), EC 2.7.7.41
   CTP + H+ + 1,2-dihexadecanoyl-sn-glycerol 3-phosphate => CDP-1,2-dihexadecanoylglycerol + Diphosphate  (cytosol)
   Genes: I6L88_RS00795 or SMU107_RS06740

38. Phosphatidylglycerol synthase (n-C16:0) (PGSA160), EC 2.7.8.5
   CDP-1,2-dihexadecanoylglycerol + Glycerol 3-phosphate => CMP + H+ + Phosphatidylglycerophosphate (dihexadecanoyl, n-C16:0)  (cytosol)
   Genes: SMU107_RS06580 or WP_002262451.1

39. phosphatidylglycerol phosphate phosphatase (n-C16:0) (PGPP160), EC 3.1.3.27
   H2O + Phosphatidylglycerophosphate (dihexadecanoyl, n-C16:0) => Phosphatidylglycerol (dihexadecanoyl, n-C16:0) + phosphate  (cytosol)
   Genes: SMU107_RS02110

40. isotetradecanoyl-1-acylglycerol-3-phosphate O-acyltransferase (ACOAAGPATI14), EC 2.3.1.51
   1-isotetradecanoyl-sn-glycerol 3-phosphate (12-methyl-tridecanoyl, iso-C14) + fa1coa,Iso-C14:0 CoA Isotetradecanoyl-CoA => CoA + H+ + 1,2-diisotetradecanoyl-sn-glycerol 3-phosphate (12-methyl-tridecanoyl, iso-C14)  (cytosol)
   Genes: WP_002261917.1 or SMU107_RS05025

41. isotetradecanoyl-phosphatidate cytidylyltransferase (DASYNI14), EC 2.7.7.41
   CTP + H+ + 1,2-diisotetradecanoyl-sn-glycerol 3-phosphate (12-methyl-tridecanoyl, iso-C14) => CDP-1,2-diisotetradecanoylglycerol (12-methyl-tridecanoyl, iso-C14) + Diphosphate  (cytosol)
   Genes: SMU107_RS06740 or I6L88_RS00795

42. isotetradecanoyl-CDPdiacylglycerolsn-glycerol-3-phosphate 3-phosphatidyltransferase (PGSAI14), EC 2.7.8.5
   CDP-1,2-diisotetradecanoylglycerol (12-methyl-tridecanoyl, iso-C14) + Glycerol 3-phosphate => CMP + H+ + Phosphatidylglycerophosphate (12-methyltridecanoyl, iso-C14)  (cytosol)
   Genes: SMU107_RS06580 or WP_002262451.1

43. isotetradecanoyl-Phosphatidylglycerophosphate phosphohydrolase (PGPPI14), EC 3.1.3.27
   H2O + Phosphatidylglycerophosphate (12-methyltridecanoyl, iso-C14) => Phosphatidylglycerol (12-methyltridecanoyl, iso-C14) + phosphate  (cytosol)
   Genes: SMU107_RS02110

44. isotetradecanoyl-glycerol-3-phosphate O-acyltransferase (G3PATI14), EC 2.3.1.15
   Glycerol 3-phosphate + H+ + fa1coa,Iso-C14:0 CoA Isotetradecanoyl-CoA => 1-isotetradecanoyl-sn-glycerol 3-phosphate (12-methyl-tridecanoyl, iso-C14) + CoA  (cytosol)
   Genes: WP_002268210.1 or (SMU107_RS02500 and SMU107_RS07635)

45. isopentadecanoyl-1-acylglycerol-3-phosphate O-acyltransferase (ACOAAGPATI15), EC 2.3.1.51
   1-isopentadecanoyl-sn-glycerol 3-phosphate (13-methyl-tetradecanoyl, iso-C15) + fa3coa,Iso-C15:0 CoA Isopentadecanoyl-CoA => CoA + H+ + 1,2-diisopentadecanoyl-sn-glycerol 3-phosphate (13-methyl-tetradecanoyl, iso-C15)  (cytosol)
   Genes: WP_002261917.1 or SMU107_RS05025

46. isopentadecanoyl-phosphatidate cytidylyltransferase (DASYNI15), EC 2.7.7.41
   CTP + H+ + 1,2-diisopentadecanoyl-sn-glycerol 3-phosphate (13-methyl-tetradecanoyl, iso-C15) => CDP-1,2-diisopentadecanoylglycerol (13-methyl-tetradecanoyl, iso-C15) + Diphosphate  (cytosol)
   Genes: SMU107_RS06740 or I6L88_RS00795

47. isopentadecanoyl-CDPdiacylglycerolsn-glycerol-3-phosphate 3-phosphatidyltransferase (PGSAI15), EC 2.7.8.5
   CDP-1,2-diisopentadecanoylglycerol (13-methyl-tetradecanoyl, iso-C15) + Glycerol 3-phosphate => CMP + H+ + Phosphatidylglycerophosphate (13-methyltetradecanoyl, iso-C15)  (cytosol)
   Genes: WP_002262451.1 or SMU107_RS06580

48. isopentadecanoyl-Phosphatidylglycerophosphate phosphohydrolase (PGPPI15), EC 3.1.3.27
   H2O + Phosphatidylglycerophosphate (13-methyltetradecanoyl, iso-C15) => Phosphatidylglycerol (13-methyltetradecanoyl, iso-C15) + phosphate  (cytosol)
   Genes: SMU107_RS02110

49. isopentadecanoyl-glycerol-3-phosphate O-acyltransferase (G3PATI15), EC 2.3.1.15
   Glycerol 3-phosphate + H+ + fa3coa,Iso-C15:0 CoA Isopentadecanoyl-CoA => 1-isopentadecanoyl-sn-glycerol 3-phosphate (13-methyl-tetradecanoyl, iso-C15) + CoA  (cytosol)
   Genes: WP_002268210.1 or (SMU107_RS07635 and SMU107_RS02500)

50. isoheptadecanoyl-1-acylglycerol-3-phosphate O-acyltransferase (ACOAAGPATI17), EC 2.3.1.51
   1-isoheptadecanoyl-sn-glycerol 3-phosphate (15-methyl-hexadecanoyl, iso-C17) + fa11coa, Iso-C17:0 CoA Isoheptadecanoyl-CoA => CoA + 1,2-diisoheptadecanoyl-sn-glycerol 3-phosphate (15-methyl-hexadecanoyl, iso-C17)  (cytosol)
   Genes: SMU107_RS05025 or WP_002261917.1

51. isoheptadecanoyl-phosphatidate cytidylyltransferase (DASYNI17), EC 2.7.7.41
   CTP + H+ + 1,2-diisoheptadecanoyl-sn-glycerol 3-phosphate (15-methyl-hexadecanoyl, iso-C17) => CDP-1,2-diisoheptadecanoylglycerol (15-methyl-hexadecanoyl, iso-C17) + Diphosphate  (cytosol)
   Genes: SMU107_RS06740 or I6L88_RS00795

52. isoheptadecanoyl-CDPdiacylglycerolsn-glycerol-3-phosphate 3-phosphatidyltransferase (PGSAI17), EC 2.7.8.5
   CDP-1,2-diisoheptadecanoylglycerol (15-methyl-hexadecanoyl, iso-C17) + Glycerol 3-phosphate => CMP + H+ + Phosphatidylglycerophosphate (15-methyl-hexadecanoyl, iso-C17)  (cytosol)
   Genes: WP_002262451.1 or SMU107_RS06580

53. isoheptadecanoyl-Phosphatidylglycerophosphate phosphohydrolase (PGPPI17), EC 3.1.3.27
   H2O + Phosphatidylglycerophosphate (15-methyl-hexadecanoyl, iso-C17) => Phosphatidylglycerol (15-methyl-hexadecanoyl, iso-C17) + phosphate  (cytosol)
   Genes: SMU107_RS02110

54. isoheptadecanoyl-CDPdiacylglycerol-serine O-phosphatidyltransferase (PSSAI17), EC 2.7.8.8
   CDP-1,2-diisoheptadecanoylglycerol (15-methyl-hexadecanoyl, iso-C17) + L-serine => CMP + H+ + Phosphatidylserine (15-methyl-hexadecanoyl, iso-C17)  (cytosol)

55. isoheptadecanoyl-phosphatidylserine decarboxylase (PSDI17), EC 4.1.1.65
   H+ + Phosphatidylserine (15-methyl-hexadecanoyl, iso-C17) => CO2 + Phosphatidylethanolamine (15-methyl-hexadecanoyl, iso-C17)  (cytosol)

56. isoheptadecanoyl-phosphatidic acid phosphatase (PAI17P), EC 3.1.3.4
   H2O + 1,2-diisoheptadecanoyl-sn-glycerol 3-phosphate (15-methyl-hexadecanoyl, iso-C17) => 1,2-Diisoheptadecanoyl-sn-glycerol + phosphate  (cytosol)

57. isoheptadecanoyl-Diacylglycerol kinase (IHDGK), EC 2.7.1.107
   1,2-Diisoheptadecanoyl-sn-glycerol + ATP => ADP + H+ + 1,2-diisoheptadecanoyl-sn-glycerol 3-phosphate (15-methyl-hexadecanoyl, iso-C17)  (cytosol)
   Genes: I6L88_RS02015 or SMU107_RS07700

58. isoheptadecanoyl-glycerol-3-phosphate O-acyltransferase (G3PATI17), EC 2.3.1.15
   Glycerol 3-phosphate + fa11coa, Iso-C17:0 CoA Isoheptadecanoyl-CoA => 1-isoheptadecanoyl-sn-glycerol 3-phosphate (15-methyl-hexadecanoyl, iso-C17) + CoA  (cytosol)
   Genes: WP_002268210.1 or (SMU107_RS07635 and SMU107_RS02500)

59. isohexadecanoyl-1-acylglycerol-3-phosphate O-acyltransferase (ACOAAGPATI16), EC 2.3.1.51
   1-isohexadecanoyl-sn-glycerol 3-phosphate (14-methyl-pentadecanoyl, iso-C16) + fa6coa,Iso-C16:0 CoA Isohexadecanoyl-CoA => CoA + H+ + 1,2-diisohexadecanoyl-sn-glycerol 3-phosphate (14-methyl-pentadecanoyl, iso-C16)  (cytosol)
   Genes: WP_002261917.1 or SMU107_RS05025

60. isohexadecanoyl-phosphatidate cytidylyltransferase (DASYNI16), EC 2.7.7.41
   CTP + H+ + 1,2-diisohexadecanoyl-sn-glycerol 3-phosphate (14-methyl-pentadecanoyl, iso-C16) => CDP-1,2-diisohexadecanoylglycerol (14-methyl-pentadecanoyl, iso-C16) + Diphosphate  (cytosol)
   Genes: SMU107_RS06740 or I6L88_RS00795

61. isohexadecanoyl-CDPdiacylglycerolsn-glycerol-3-phosphate 3-phosphatidyltransferase (PGSAI16), EC 2.7.8.5
   CDP-1,2-diisohexadecanoylglycerol (14-methyl-pentadecanoyl, iso-C16) + Glycerol 3-phosphate => CMP + H+ + Phosphatidylglycerophosphate (14-methylpentadecanoyl, iso-C16)  (cytosol)
   Genes: WP_002262451.1 or SMU107_RS06580

62. isohexadecanoyl-Phosphatidylglycerophosphate phosphohydrolase (PGPPI16), EC 3.1.3.27
   H2O + Phosphatidylglycerophosphate (14-methylpentadecanoyl, iso-C16) => Phosphatidylglycerol (14-methylpentadecanoyl, iso-C16) + phosphate  (cytosol)
   Genes: SMU107_RS02110

63. isohexadecanoyl-glycerol-3-phosphate O-acyltransferase (G3PATI16), EC 2.3.1.15
   Glycerol 3-phosphate + H+ + fa6coa,Iso-C16:0 CoA Isohexadecanoyl-CoA => 1-isohexadecanoyl-sn-glycerol 3-phosphate (14-methyl-pentadecanoyl, iso-C16) + CoA  (cytosol)
   Genes: WP_002268210.1 or (SMU107_RS02500 and SMU107_RS07635)

64. anteisopentadecanoyl-1-acylglycerol-3-phosphate O-acyltransferase (ACOAAGPATAI15), EC 2.3.1.51
   1-anteisopentadecanoyl-sn-glycerol 3-phosphate (12-methyl-tetradecanoyl, anteiso-C15) + fa4coa,Anteiso-C15:0 CoA Anteisopentadecanoyl-CoA => CoA + H+ + 1,2-dianteisopentadecanoyl-sn-glycerol 3-phosphate (12-methyl-tetradecanoyl, anteiso-C15)  (cytosol)
   Genes: SMU107_RS05025 or WP_002261917.1

65. anteisopentadecanoyl-phosphatidate cytidylyltransferase (DASYNAI15), EC 2.7.7.41
   CTP + H+ + 1,2-dianteisopentadecanoyl-sn-glycerol 3-phosphate (12-methyl-tetradecanoyl, anteiso-C15) => CDP-1,2-dianteisopentadecanoylglycerol (12-methyl-tetradecanoyl, anteiso-C15) + Diphosphate  (cytosol)
   Genes: I6L88_RS00795 or SMU107_RS06740

66. anteisopentadecanoyl-CDPdiacylglycerolsn-glycerol-3-phosphate 3-phosphatidyltransferase (PGSAAI15), EC 2.7.8.5
   CDP-1,2-dianteisopentadecanoylglycerol (12-methyl-tetradecanoyl, anteiso-C15) + Glycerol 3-phosphate => CMP + H+ + Phosphatidylglycerophosphate (12-methyl-tetradecanoyl, anteiso-C15)  (cytosol)
   Genes: SMU107_RS06580 or WP_002262451.1

67. anteisopentadecanoyl-Phosphatidylglycerophosphate phosphohydrolase (PGPPAI15), EC 3.1.3.27
   H2O + Phosphatidylglycerophosphate (12-methyl-tetradecanoyl, anteiso-C15) => Phosphatidylglycerol (12-methyl-tetradecanoyl, anteiso-C15) + phosphate  (cytosol)
   Genes: SMU107_RS02110

68. anteisopentadecanoyl-glycerol-3-phosphate O-acyltransferase (G3PATAI15), EC 2.3.1.15
   fa4coa,Anteiso-C15:0 CoA Anteisopentadecanoyl-CoA + Glycerol 3-phosphate + H+ => 1-anteisopentadecanoyl-sn-glycerol 3-phosphate (12-methyl-tetradecanoyl, anteiso-C15) + CoA  (cytosol)
   Genes: WP_002268210.1 or (SMU107_RS07635 and SMU107_RS02500)

69. anteisoheptadecanoyl-1-acylglycerol-3-phosphate O-acyltransferase (ACOAAGPATAI17), EC 2.3.1.51
   1-anteisoheptadecanoyl-sn-glycerol 3-phosphate (14-methyl-hexadecanoyl, anteiso-C17) + fa12coa,Anteiso-C17:0 CoA Anteisoheptadecanoyl-CoA => CoA + 1,2-dianteisoheptadecanoyl-sn-glycerol 3-phosphate (14-methyl-hexadecanoyl, anteiso-C17)  (cytosol)
   Genes: WP_002261917.1 or SMU107_RS05025

70. anteisoheptadecanoyl-phosphatidate cytidylyltransferase (DASYNAI17), EC 2.7.7.41
   CTP + H+ + 1,2-dianteisoheptadecanoyl-sn-glycerol 3-phosphate (14-methyl-hexadecanoyl, anteiso-C17) => CDP-1,2-dianteisoheptadecanoylglycerol (14-methyl-hexadecanoyl, anteiso-C17) + Diphosphate  (cytosol)
   Genes: SMU107_RS06740 or I6L88_RS00795

71. anteisoheptadecanoyl-CDPdiacylglycerolsn-glycerol-3-phosphate 3-phosphatidyltransferase (PGSAAI17), EC 2.7.8.5
   CDP-1,2-dianteisoheptadecanoylglycerol (14-methyl-hexadecanoyl, anteiso-C17) + Glycerol 3-phosphate => CMP + H+ + Phosphatidylglycerophosphate (14-methyl-hexadecanoyl, anteiso-C17)  (cytosol)
   Genes: SMU107_RS06580 or WP_002262451.1

72. anteisoheptadecanoyl-Phosphatidylglycerophosphate phosphohydrolase (PGPPAI17), EC 3.1.3.27
   H2O + Phosphatidylglycerophosphate (14-methyl-hexadecanoyl, anteiso-C17) => Phosphatidylglycerol (14-methyl-hexadecanoyl, anteiso-C17) + phosphate  (cytosol)
   Genes: SMU107_RS02110

73. anteisoheptadecanoyl-CDPdiacylglycerol-serine O-phosphatidyltransferase (PSSAAI17), EC 2.7.8.8
   CDP-1,2-dianteisoheptadecanoylglycerol (14-methyl-hexadecanoyl, anteiso-C17) + L-serine => CMP + H+ + Phosphatidylserine (14-methyl-hexadecanoyl, anteiso-C17)  (cytosol)

74. anteisoheptadecanoyl-phosphatidylserine decarboxylase (PSDAI17), EC 4.1.1.65
   H+ + Phosphatidylserine (14-methyl-hexadecanoyl, anteiso-C17) => CO2 + Phosphatidylethanolamine (14-methyl-hexadecanoyl, anteiso-C17)  (cytosol)

75. anteisoheptadecanoyl-phosphatidic acid phosphatase (PAAI17P), EC 3.1.3.4
   H2O + 1,2-dianteisoheptadecanoyl-sn-glycerol 3-phosphate (14-methyl-hexadecanoyl, anteiso-C17) => 1,2-Dianteisoheptadecanoyl-sn-glycerol + phosphate  (cytosol)

76. anteisoheptadecanoyl-UDP-glucosyltransferase (monoglucosyl) (AIHDUDPMG)
   1,2-Dianteisoheptadecanoyl-sn-glycerol + UDPglucose <=> H+ + Monoglucosyl-1,2 dianteisoheptadecanoylglycerol + UDP  (cytosol)

77. anteisoheptadecanoyl-UDP-glucosyltransferase (diglucosyl) (AIHDUPDG)
   Monoglucosyl-1,2 dianteisoheptadecanoylglycerol + UDPglucose <=> Diglucosyl-1,2 dianteisoheptadecanoylglycerol + H+ + UDP  (cytosol)

78. anteisoheptadecanoyl-Diacylglycerol kinase (IAHDGK), EC 2.7.1.107
   1,2-Dianteisoheptadecanoyl-sn-glycerol + ATP => ADP + H+ + 1,2-dianteisoheptadecanoyl-sn-glycerol 3-phosphate (14-methyl-hexadecanoyl, anteiso-C17)  (cytosol)
   Genes: I6L88_RS02015 or SMU107_RS07700

79. anteisoheptadecanoyl-glycerol-3-phosphate O-acyltransferase (G3PATAI17), EC 2.3.1.15
   fa12coa,Anteiso-C17:0 CoA Anteisoheptadecanoyl-CoA + Glycerol 3-phosphate => 1-anteisoheptadecanoyl-sn-glycerol 3-phosphate (14-methyl-hexadecanoyl, anteiso-C17) + CoA  (cytosol)
   Genes: WP_002268210.1 or (SMU107_RS02500 and SMU107_RS07635)

80. 6-carboxyhexanoate-CoA ligase (CHCOAL), EC 6.2.1.14
   ATP + CoA + Pimelate => AMP + Pimeloyl-CoA + Diphosphate  (cytosol)

81. diacylglycerol kinase (n-C12:0) (DAGK120), EC 2.7.1.107
   1,2-Diacyl-sn-glycerol (didodecanoyl, n-C12:0) + ATP => ADP + H+ + 1,2-didodecanoyl-sn-glycerol 3-phosphate  (cytosol)
   Genes: SMU107_RS07700 or I6L88_RS02015

82. CDP-diacylglycerol synthetase (n-C12:0) (DASYN120), EC 2.7.7.41
   CTP + H+ + 1,2-didodecanoyl-sn-glycerol 3-phosphate => CDP-1,2-didodecanoylglycerol + Diphosphate  (cytosol)
   Genes: I6L88_RS00795 or SMU107_RS06740

83. Phosphatidylglycerol synthase (n-C12:0) (PGSA120), EC 2.7.8.5
   CDP-1,2-didodecanoylglycerol + Glycerol 3-phosphate => CMP + H+ + Phosphatidylglycerophosphate (didodecanoyl, n-C12:0)  (cytosol)
   Genes: SMU107_RS06580 or WP_002262451.1

84. phosphatidylglycerol phosphate phosphatase (n-C14:0) (PGPP120), EC 3.1.3.27
   H2O + Phosphatidylglycerophosphate (didodecanoyl, n-C12:0) => Phosphatidylglycerol (didodecanoyl, n-C12:0) + phosphate  (cytosol)
   Genes: SMU107_RS02110

85. diacylglycerol kinase (n-C14:0) (DAGK140), EC 2.7.1.107
   1,2-Diacyl-sn-glycerol (ditetradecanoyl, n-C14:0) + ATP => ADP + H+ + 1,2-ditetradecanoyl-sn-glycerol 3-phosphate  (cytosol)
   Genes: SMU107_RS07700 or I6L88_RS02015

86. diacylglycerol kinase (n-C14:1) (DAGK141), EC 2.7.1.107
   1,2-Diacyl-sn-glycerol (ditetradec-7-enoyl, n-C14:1) + ATP => ADP + H+ + 1,2-ditetradec-7-enoyl-sn-glycerol 3-phosphate  (cytosol)
   Genes: SMU107_RS07700 or I6L88_RS02015

87. CDP-diacylglycerol synthetase (n-C14:1) (DASYN141), EC 2.7.7.41
   CTP + H+ + 1,2-ditetradec-7-enoyl-sn-glycerol 3-phosphate => CDP-1,2-ditetradec-7-enoylglycerol + Diphosphate  (cytosol)
   Genes: I6L88_RS00795 or SMU107_RS06740

88. Phosphatidylglycerol synthase (n-C14:1) (PGSA141), EC 2.7.8.5
   CDP-1,2-ditetradec-7-enoylglycerol + Glycerol 3-phosphate => CMP + H+ + Phosphatidylglycerophosphate (ditetradec-7-enoyl, n-C14:1)  (cytosol)
   Genes: SMU107_RS06580 or WP_002262451.1

89. phosphatidylglycerol phosphate phosphatase (n-C14:1) (PGPP141), EC 3.1.3.27
   H2O + Phosphatidylglycerophosphate (ditetradec-7-enoyl, n-C14:1) => Phosphatidylglycerol (ditetradec-7-enoyl, n-C14:1) + phosphate  (cytosol)
   Genes: SMU107_RS02110

90. diacylglycerol kinase (n-C16:0) (DAGK160), EC 2.7.1.107
   1,2-Diacyl-sn-glycerol (dihexadecanoyl, n-C16:0) + ATP => ADP + H+ + 1,2-dihexadecanoyl-sn-glycerol 3-phosphate  (cytosol)
   Genes: I6L88_RS02015 or SMU107_RS07700

91. diacylglycerol kinase (n-C16:1) (DAGK161), EC 2.7.1.107
   1,2-Diacyl-sn-glycerol (dihexadec-9-enoyl, n-C16:1) + ATP => ADP + H+ + 1,2-dihexadec-9-enoyl-sn-glycerol 3-phosphate  (cytosol)
   Genes: I6L88_RS02015 or SMU107_RS07700

92. CDP-diacylglycerol synthetase (n-C16:1) (DASYN161), EC 2.7.7.41
   CTP + H+ + 1,2-dihexadec-9-enoyl-sn-glycerol 3-phosphate => CDP-1,2-dihexadec-9-enoylglycerol + Diphosphate  (cytosol)
   Genes: I6L88_RS00795 or SMU107_RS06740

93. Phosphatidylglycerol synthase (n-C16:1) (PGSA161), EC 2.7.8.5
   CDP-1,2-dihexadec-9-enoylglycerol + Glycerol 3-phosphate => CMP + H+ + Phosphatidylglycerophosphate (dihexadec-9-enoyl, n-C16:1)  (cytosol)
   Genes: SMU107_RS06580 or WP_002262451.1

94. phosphatidylglycerol phosphate phosphatase (n-C16:1) (PGPP161), EC 3.1.3.27
   H2O + Phosphatidylglycerophosphate (dihexadec-9-enoyl, n-C16:1) => Phosphatidylglycerol (dihexadec-9-enoyl, n-C16:1) + phosphate  (cytosol)
   Genes: SMU107_RS02110

95. diacylglycerol kinase (n-C18:1) (DAGK181), EC 2.7.1.107
   1,2-Diacyl-sn-glycerol (dioctadec-11-enoyl, n-C18:1) + ATP => ADP + H+ + 1,2-dioctadec-11-enoyl-sn-glycerol 3-phosphate  (cytosol)
   Genes: SMU107_RS07700 or I6L88_RS02015

96. CDP-diacylglycerol synthetase (n-C18:1) (DASYN181), EC 2.7.7.41
   CTP + H+ + 1,2-dioctadec-11-enoyl-sn-glycerol 3-phosphate => CDP-1,2-dioctadec-11-enoylglycerol + Diphosphate  (cytosol)
   Genes: I6L88_RS00795 or SMU107_RS06740

97. Phosphatidylglycerol synthase (n-C18:1) (PGSA181), EC 2.7.8.5
   CDP-1,2-dioctadec-11-enoylglycerol + Glycerol 3-phosphate => CMP + H+ + Phosphatidylglycerophosphate (dioctadec-11-enoyl, n-C18:1)  (cytosol)
   Genes: SMU107_RS06580 or WP_002262451.1

98. phosphatidylglycerol phosphate phosphatase (n-C18:1) (PGPP181), EC 3.1.3.27
   H2O + Phosphatidylglycerophosphate (dioctadec-11-enoyl, n-C18:1) => Phosphatidylglycerol (dioctadec-11-enoyl, n-C18:1) + phosphate  (cytosol)
   Genes: SMU107_RS02110

99. Ethanolamine-Phosphate Cytidylyltransferase (EPCTX), EC 2.7.7.14
   (2-Aminoethyl)phosphonate + CTP + H+ => CMP-2-aminoethylphosphonate + Diphosphate  (cytosol)
   Genes: SMU107_RS06795

100. Glycerophosphodiester Phosphodiesterase (Glycerophosphocholine) (GPDDA1), EC 3.1.4.2, 3.1.4.46
   sn-Glycero-3-phosphocholine + H2O => Choline + Glycerol 3-phosphate + H+  (cytosol)
   Genes: SMU107_RS01000 or SMU107_RS02695 or WP_002269092.1

101. Choline dehydrogenase (NADP) (CHOLDH)
   Choline + NADP+ <=> betaine aldehyde + H+ + NADPH  (cytosol)
   Genes: SMU107_RS01480 or SMU107_RS07165

102. Choline Kinase (CHOLK), EC 2.7.1.32
   ATP + Choline => ADP + choline phosphate(1-) + H+  (cytosol)
   Genes: SMU107_RS00280 or WP_002262028.1

103. glycerol-3-phosphate acyltransferase (C12:0) (G3PAT120), EC 2.3.1.15
   Dodecanoyl-ACP (n-C12:0ACP) + Glycerol 3-phosphate => 1-acyl-sn-glycerol 3-phosphate(2-) + acyl carrier protein  (cytosol)
   Genes: WP_002268210.1 or (SMU107_RS07635 and SMU107_RS02500)

104. 1-tetradecanoyl-sn-glycerol 3-phosphate O-acyltransferase (n-C12:0) (AGPAT120), EC 2.3.1.51
   1-acyl-sn-glycerol 3-phosphate(2-) + Dodecanoyl-ACP (n-C12:0ACP) => acyl carrier protein + 1,2-didodecanoyl-sn-glycerol 3-phosphate  (cytosol)
   Genes: WP_002261917.1 or SMU107_RS05025

105. glycerol-3-phosphate acyltransferase (C14:0) (G3PAT140), EC 2.3.1.15
   Glycerol 3-phosphate + Myristoyl-ACP (n-C14:0ACP) => 1-tetradecanoyl-sn-glycerol 3-phosphate + acyl carrier protein  (cytosol)
   Genes: WP_002268210.1 or (SMU107_RS07635 and SMU107_RS02500)

106. 1-tetradecanoyl-sn-glycerol 3-phosphate O-acyltransferase (n-C14:0) (AGPAT140), EC 2.3.1.51
   1-tetradecanoyl-sn-glycerol 3-phosphate + Myristoyl-ACP (n-C14:0ACP) => acyl carrier protein + 1,2-ditetradecanoyl-sn-glycerol 3-phosphate  (cytosol)
   Genes: SMU107_RS05025 or WP_002261917.1

107. glycerol-3-phosphate acyltransferase (C14:1) (G3PAT141), EC 2.3.1.15
   Glycerol 3-phosphate + cis-tetradec-7-enoyl-[acyl-carrier protein] (n-C14:1) => 1-tetradec-7-enoyl-sn-glycerol 3-phosphate + acyl carrier protein  (cytosol)
   Genes: WP_002268210.1 or (SMU107_RS02500 and SMU107_RS07635)

108. 1-tetradec-7-enoyl-sn-glycerol 3-phosphate O-acyltransferase (n-C14:1) (AGPAT141), EC 2.3.1.51
   1-tetradec-7-enoyl-sn-glycerol 3-phosphate + cis-tetradec-7-enoyl-[acyl-carrier protein] (n-C14:1) => acyl carrier protein + 1,2-ditetradec-7-enoyl-sn-glycerol 3-phosphate  (cytosol)
   Genes: WP_002261917.1 or SMU107_RS05025

109. glycerol-3-phosphate acyltransferase (C16:0) (G3PAT160), EC 2.3.1.15
   Glycerol 3-phosphate + Palmitoyl-ACP (n-C16:0ACP) => 1-hexadecanoyl-sn-glycerol 3-phosphate + acyl carrier protein  (cytosol)
   Genes: WP_002268210.1 or (SMU107_RS07635 and SMU107_RS02500)

110. 1-hexadecanoyl-sn-glycerol 3-phosphate O-acyltransferase (n-C16:0) (AGPAT160), EC 2.3.1.51
   1-hexadecanoyl-sn-glycerol 3-phosphate + Palmitoyl-ACP (n-C16:0ACP) => acyl carrier protein + 1,2-dihexadecanoyl-sn-glycerol 3-phosphate  (cytosol)
   Genes: WP_002261917.1 or SMU107_RS05025

111. glycerol-3-phosphate acyltransferase (C16:1) (G3PAT161), EC 2.3.1.15
   Glycerol 3-phosphate + cis-hexadec-9-enoyl-[acyl-carrier protein] (n-C16:1) => 1-hexadec-9-enoyl-sn-glycerol 3-phosphate + acyl carrier protein  (cytosol)
   Genes: WP_002268210.1 or (SMU107_RS02500 and SMU107_RS07635)

112. 1-hexadec-7-enoyl-sn-glycerol 3-phosphate O-acyltransferase (n-C16:1) (AGPAT161), EC 2.3.1.51
   1-hexadec-9-enoyl-sn-glycerol 3-phosphate + cis-hexadec-9-enoyl-[acyl-carrier protein] (n-C16:1) => acyl carrier protein + 1,2-dihexadec-9-enoyl-sn-glycerol 3-phosphate  (cytosol)
   Genes: SMU107_RS05025 or WP_002261917.1

113. glycerol-3-phosphate acyltransferase (C18:0) (G3PAT180), EC 2.3.1.15
   Glycerol 3-phosphate + Octadecanoyl-ACP (n-C18:0ACP) => 1-octadecanoyl-sn-glycerol 3-phosphate + acyl carrier protein  (cytosol)
   Genes: WP_002268210.1 or (SMU107_RS07635 and SMU107_RS02500)

114. 1-octadecanoyl-sn-glycerol 3-phosphate O-acyltransferase (n-C18:0) (AGPAT180), EC 2.3.1.51
   1-octadecanoyl-sn-glycerol 3-phosphate + Octadecanoyl-ACP (n-C18:0ACP) => acyl carrier protein + 1,2-dioctadecanoyl-sn-glycerol 3-phosphate  (cytosol)
   Genes: SMU107_RS05025 or WP_002261917.1

115. glycerol-3-phosphate acyltransferase (C18:1) (G3PAT181), EC 2.3.1.15
   Glycerol 3-phosphate + cis-octadec-11-enoyl-[acyl-carrier protein] (n-C18:1) => 1-octadec-11-enoyl-sn-glycerol 3-phosphate + acyl carrier protein  (cytosol)
   Genes: WP_002268210.1 or (SMU107_RS07635 and SMU107_RS02500)

116. 1-octadec-7-enoyl-sn-glycerol 3-phosphate O-acyltransferase (n-C18:1) (AGPAT181), EC 2.3.1.51
   1-octadec-11-enoyl-sn-glycerol 3-phosphate + cis-octadec-11-enoyl-[acyl-carrier protein] (n-C18:1) => acyl carrier protein + 1,2-dioctadec-11-enoyl-sn-glycerol 3-phosphate  (cytosol)
   Genes: WP_002261917.1 or SMU107_RS05025

117. glycerol-3-phosphate cytidylyltransferase (G3PCT), EC 2.7.7.39
   CTP + Glycerol 3-phosphate + H+ => CDPglycerol + Diphosphate  (cytosol)

118. Glycerol-3-Phosphate Dehydrogenase (NAD) (G3PD1), EC 1.1.1.94
   Glycerol 3-phosphate + NAD+ <=> Dihydroxyacetone phosphate + H+ + NADH  (cytosol)
   Genes: SMU107_RS04215 or SMU107_RS04215

119. Alkaline Phosphatase (ALKP), EC 3.1.3.1
   Dihydroxyacetone phosphate + H2O => glycerone + phosphate  (cytosol)
   Genes: I6L88_RS05345

120. Acyl-CoA:glycerone-phosphate O-acyltransferase (GPOAT)
   Acyl coenzyme A + Dihydroxyacetone phosphate <=> 1-acylglycerone 3-phosphate(2-) + CoA + H+  (cytosol)
   Genes: WP_002263079.1 or SMU107_RS03425

121. glycerol-3-phosphate dehydrogenase (NADP) (G3PD2), EC 1.1.1.94
   Glycerol 3-phosphate + NADP+ => Dihydroxyacetone phosphate + H+ + NADPH  (cytosol)
   Genes: SMU107_RS04215 or SMU107_RS04215

122. Glycerophosphodiester phosphodiesterase (Glycerophosphoethanolamine) (GPDDA2), EC 3.1.4.46
   sn-Glycero-3-phosphoethanolamine + H2O => Ethanolamine + Glycerol 3-phosphate + H+  (cytosol)
   Genes: WP_002269092.1 or SMU107_RS01000 or SMU107_RS02695

123. Glycerophosphodiester phosphodiesterase (Glycerophosphoglycerol) (GPDDA4), EC 3.1.4.46
   Glycerophosphoglycerol + H2O => Glycerol 3-phosphate + Glycerol + H+  (cytosol)
   Genes: WP_002269092.1 or SMU107_RS01000 or SMU107_RS02695

124. anteisopentadecanoyl-Diacylglycerol kinase (IAPDGK), EC 2.7.1.107
   1,2-Dianteisopentadecanoyl-sn-glycerol + ATP => ADP + H+ + 1,2-dianteisopentadecanoyl-sn-glycerol 3-phosphate (12-methyl-tetradecanoyl, anteiso-C15)  (cytosol)
   Genes: I6L88_RS02015 or SMU107_RS07700

125. isohexadecanoyl-Diacylglycerol kinase (IHXDGK), EC 2.7.1.107
   1,2-Diisohexadecanoyl-sn-glycerol + ATP => ADP + H+ + 1,2-diisohexadecanoyl-sn-glycerol 3-phosphate (14-methyl-pentadecanoyl, iso-C16)  (cytosol)
   Genes: I6L88_RS02015 or SMU107_RS07700

126. isopentadecanoyl-Diacylglycerol kinase (IPDGK), EC 2.7.1.107
   1,2-Diisopentadecanoyl-sn-glycerol + ATP => ADP + H+ + 1,2-diisopentadecanoyl-sn-glycerol 3-phosphate (13-methyl-tetradecanoyl, iso-C15)  (cytosol)
   Genes: SMU107_RS07700 or I6L88_RS02015

127. isotetradecanoyl-Diacylglycerol kinase (ITDGK), EC 2.7.1.107
   1,2-Diisotetradecanoyl-sn-glycerol + ATP => ADP + H+ + 1,2-diisotetradecanoyl-sn-glycerol 3-phosphate (12-methyl-tridecanoyl, iso-C14)  (cytosol)
   Genes: I6L88_RS02015 or SMU107_RS07700

128. Lysolecithin 2,3-acylmutase (LPCHOL23AM)
   2-Acyl-Sn-Glycero-3-Phosphocholine <=> lysophosphatidylcholine  (cytosol)
   Genes: WP_002269055.1 or SMU107_RS01580

129. Phosphoethanolamine Cytidyltransferase (PETHCT), EC 2.7.7.14
   CTP + O-phosphonatoethanaminium(1-) + H+ => CDP-ethanolamine(1-) + Diphosphate  (cytosol)
   Genes: SMU107_RS06795

130. Alkyl Acylglycerol Phosphoethanolamine Transferase (AGLPET)
   1-alkyl 2-acylglycerol + CDP-ethanolamine(1-) + H+ => 1-alkyl 2-acylglycerol 3-phosphoethanolamine + CMP + H2O  (cytosol)
   Genes: WP_002269143.1 or SMU107_RS00395

Genes: SMU107_RS08535, WP_002268530.1, SMU107_RS05025, WP_002261917.1, WP_002269143.1, SMU107_RS00395, I6L88_RS05345, SMU107_RS01480, SMU107_RS07165, SMU107_RS00280, WP_002262028.1, SMU107_RS05505, SMU107_RS07700, I6L88_RS02015, I6L88_RS00795, SMU107_RS06740, SMU107_RS06795, WP_002268210.1, SMU107_RS07635, SMU107_RS02500, SMU107_RS04215, SMU107_RS01985, I6L88_RS03000, SMU107_RS03685, WP_002267044.1, SMU107_RS01000, SMU107_RS02695, WP_002269092.1, WP_002263079.1, SMU107_RS03425, WP_002269055.1, SMU107_RS01580, SMU107_RS02110, SMU107_RS06580, WP_002262451.1